Nitrogen cycle - Actinomadura graeca
KEGG pathway agra01310
Organism: Actinomadura graeca (Prokaryotes > Bacteria > Actinomycetota > Actinomadura)
The steps and any description are KEGG's general ones. This genome's genes are matched to them by orthology.
Only part of this genome's gene assignments is listed here.
Class: Pathway map

[Reactions]
- Nitrate => Nitrite. Nitrite + Acceptor + H2O <=> Nitrate + Reduced acceptor (R00798, EC 1.7.99.-). Catalysed by nitrate reductase / nitrite oxidoreductase, beta subunit: narH (AGRA3207_007020); nitrate reductase gamma subunit: narI (AGRA3207_007018).
- Nitrate => Nitrite. Nitrate + Hydroquinone <=> Nitrite + Quinone + H2O (R09497, EC 1.7.5.1). Catalysed by nitrate reductase / nitrite oxidoreductase, beta subunit: narH; nitrate reductase gamma subunit: narI.
